Cardiolipin Biosynthesis CL(14:0/18:1(11Z)/18:1(11Z)/20:1(11Z)) (PW009268)

Organism: Saccharomyces cerevisiae S288C
Source: YMDB

Proteins:
Probable 1-acyl-sn-glycerol-3-phosphate acyltransferase (SLC1, YDL052C, P33333); Glycerol-3-phosphate O-acyltransferase 1 (GPT1, YBL011W, P32784); Glycerol-3-phosphate O-acyltransferase 2 (GPT2, YKR067W, P36148); Lysophospholipid acyltransferase (ALE1, YOR175C, Q08548); CDP-diacylglycerol--glycerol-3-phosphate 3-phosphatidyltransferase (PGS1, YCL004W, P25578); Phosphatidate cytidylyltransferase (CDS1, YBR029C, P38221); Cardiolipin synthase (CRD1, YDL142C, Q07560); Lipase 5 (TGL5, YOR081C, Q12043); Lipase 4 (TGL4, YKR089C, P36165); Phosphatidylglycerophosphatase GEP4, mitochondrial (GEP4, YHR100C, P38812); Taz1p (N1NWI7); Cld1p (N1P9W4); Mitochondrial distribution and morphology protein 35 (MDM35, YKL053C-A, O60200); Mitochondrial distribution and morphology protein 10 (MDM10, YAL010C, P18409); Maintenance of mitochondrial morphology protein 1 (MMM1, YLL006W, P41800); Mitochondrial distribution and morphology protein 34 (MDM34, YGL219C, P53083); Phosphatidate cytidylyltransferase, mitochondrial (TAM41, YGR046W, P53230); Protein UPS1, mitochondrial (UPS1, YLR193C, Q05776); Lysophosphatidic acid:oleoyl-CoA acyltransferase 1 (LOA1, YPR139C, Q06508); Mitochondrial distribution and morphology protein 12 (MDM12, YOL009C, Q92328)

Metabolites:
Coenzyme A; Glycerol 3-phosphate; Pyrophosphate; LPA(16:0/0:0); Cytidine triphosphate; Palmityl-CoA; Dihydroxyacetone phosphate; Cytidine monophosphate; NADPH; NADP; hexadec-2-enoyl-CoA; palmitoyl-CoA; hydron; water; phosphate; PA(16:0/16:1(9Z)); CL(14:0/18:1(11Z)/18:1(11Z)/20:1(11Z)); 1-MLCL(0:0/16:0/16:0/16:0); 2-MLCL(16:0/16:0/16:0/0:0); CDP-DG(14:0/18:1(11Z)); CDP-DG(18:1(11Z)/20:1(11Z)); PA(14:0/18:1(11Z)); PGP(14:0/18:1(11Z)); PG(14:0/18:1(11Z)); Glycerone phosphate

Reactions of these enzymes among the pathway's metabolites:
1. PA(14:0/18:1(11Z)) + Hydrogen Ion + Cytidine triphosphate => Pyrophosphate + CDP-DG(14:0/18:1(11Z)); enzyme: Phosphatidate cytidylyltransferase (CDS1), Phosphatidate cytidylyltransferase, mitochondrial (TAM41)
2. CDP-DG(14:0/18:1(11Z)) + Glycerol 3-phosphate => PGP(14:0/18:1(11Z)) + Hydrogen Ion + Cytidine monophosphate; enzyme: CDP-diacylglycerol--glycerol-3-phosphate 3-phosphatidyltransferase (PGS1)
3. PGP(14:0/18:1(11Z)) + Water => Phosphate + PG(14:0/18:1(11Z)); enzyme: Phosphatidylglycerophosphatase GEP4, mitochondrial (GEP4)
4. PG(14:0/18:1(11Z)) + CDP-DG(18:1(11Z)/20:1(11Z)) => Cytidine monophosphate + Hydrogen Ion + CL(14:0/18:1(11Z)/18:1(11Z)/20:1(11Z)); enzyme: Cardiolipin synthase (CRD1)
5. CL(14:0/18:1(11Z)/18:1(11Z)/20:1(11Z)) => 1-MLCL(0:0/16:0/16:0/16:0); enzyme: Cld1p (N1P9W4)
6. 2-MLCL(16:0/16:0/16:0/0:0) => CL(14:0/18:1(11Z)/18:1(11Z)/20:1(11Z)); enzyme: Taz1p (N1NWI7)